Microbial metabolism in diverse environments - Chryseobacterium nakagawai (part 2 of 2)
KEGG pathway cnk01120
Organism: Chryseobacterium nakagawai (Prokaryotes > Bacteria > Bacteroidota > Chryseobacterium)
The steps and any description are KEGG's general ones. This genome's genes are matched to them by orthology.

## Further reactions
- Oxaloacetate <=> Phosphoenolpyruvate. ATP + Oxaloacetate <=> ADP + Phosphoenolpyruvate + CO2 (R00341, EC 4.1.1.49). Catalysed by phosphoenolpyruvate carboxykinase (ATP): pckA (EG343_16010), pckA (EG343_20970).
- (S)-Malate <=> Pyruvate + CO2. (S)-Malate + NADP+ <=> Pyruvate + CO2 + NADPH + H+ (R00216, EC 1.1.1.40). Catalysed by malate dehydrogenase (oxaloacetate-decarboxylating)(NADP+): EG343_17410.
- Thiosulfate <=> Tetrathionate. 2 Thiosulfate + Decylubiquinone <=> Tetrathionate + Decylubiquinol (R07177, EC 1.8.5.2). Catalysed by thiosulfate dehydrogenase (quinone): EG343_06825.
- Nitric oxide <=> Nitrous oxide. 2 Nitric oxide + 2 Ferrocytochrome c + 2 H+ <=> Nitrous oxide + 2 Ferricytochrome c + H2O (R00294, EC 1.7.2.5). Catalysed by nitric oxide reductase subunit B: EG343_24275.
- Acetaldehyde <=> Acetate. Acetaldehyde + NAD+ + H2O <=> Acetate + NADH + H+ (R00710, EC 1.2.1.3). Catalysed by aldehyde dehydrogenase (NAD+): EG343_02765.
- Acetaldehyde <=> Acetate. Acetaldehyde + NADP+ + H2O <=> Acetate + NADPH + H+ (R00711, EC 1.2.1.-). Catalysed by aldehyde dehydrogenase: EG343_07565.
- Glycolate <=> Glyoxylate. Glycolate + NAD+ <=> Glyoxylate + NADH + H+ (R00717, EC 1.1.1.26). Catalysed by glyoxylate reductase: EG343_04595.
- Succinate <=> Succinyl-CoA. Succinyl-CoA + Acetate <=> Acetyl-CoA + Succinate (R10343, EC 2.8.3.18). Catalysed by succinyl-CoA:acetate CoA-transferase: EG343_19150.
- Fumarate + Acetoacetate <=> 4-Fumarylacetoacetate. Acetoacetate + Fumarate <=> 4-Fumarylacetoacetate + H2O (R01364, EC 3.7.1.2). Catalysed by fumarylacetoacetase: fahA (EG343_19125).
- (S)-Malate <=> Glyoxylate. (S)-Malate + CoA <=> Acetyl-CoA + H2O + Glyoxylate (R00472, EC 2.3.3.9). Catalysed by malate synthase: aceB (EG343_09145).
- Pyruvate <=> Phosphoenolpyruvate. ATP + Pyruvate <=> ADP + Phosphoenolpyruvate (R00200, EC 2.7.1.40). Catalysed by pyruvate kinase: pyk (EG343_11435).
- Pyruvate <=> Acetyl-CoA. Pyruvate + CoA + NAD+ <=> Acetyl-CoA + CO2 + NADH + H+ (R00209, EC 1.2.1.104). Catalysed by pyruvate dehydrogenase E1 component subunit alpha: pdhA (EG343_00225); pyruvate dehydrogenase E1 component subunit beta: EG343_08970; dihydrolipoyl dehydrogenase: lpdA (EG343_03095), lpdA (EG343_05525), lpdA (EG343_05985), lpdA (EG343_23615); pyruvate dehydrogenase E2 component (dihydrolipoyllysine-residue acetyltransferase): EG343_00230.
- Succinate semialdehyde <=> Succinate. Succinate semialdehyde + NAD+ + H2O <=> Succinate + NADH + H+ (R00713, EC 1.2.1.16). Catalysed by succinate-semialdehyde dehydrogenase / glutarate-semialdehyde dehydrogenase: EG343_11445.
- Succinate semialdehyde <=> Succinate. Succinate semialdehyde + NADP+ + H2O <=> Succinate + NADPH + H+ (R00714, EC 1.2.1.16, 1.2.1.79). Catalysed by succinate-semialdehyde dehydrogenase / glutarate-semialdehyde dehydrogenase: EG343_11445.
- (S)-3-Hydroxybutanoyl-CoA <=> Acetoacetyl-CoA. (S)-3-Hydroxybutanoyl-CoA + NADP+ <=> Acetoacetyl-CoA + NADPH + H+ (R01976, EC 1.1.1.157). Catalysed by 3-hydroxybutyryl-CoA dehydrogenase: EG343_04635, EG343_17145.
- 2-Oxoglutarate <=> Succinyl-CoA. 2-Oxoglutarate + CoA + NAD+ <=> Succinyl-CoA + CO2 + NADH + H+ (R08549, EC 1.2.1.105). Catalysed by 2-oxoglutarate dehydrogenase E1 component: EG343_02800; dihydrolipoyl dehydrogenase: lpdA; 2-oxoglutarate dehydrogenase E2 component (dihydrolipoamide succinyltransferase): EG343_02710, odhB (EG343_02795).
- L-Glutamate <=> L-Glutamyl-tRNA(Glu). tRNA(Glu) + L-Glutamate + ATP <=> L-Glutamyl-tRNA(Glu) + Diphosphate + AMP (R05578, EC 6.1.1.17, 6.1.1.24). Catalysed by glutamyl-tRNA synthetase: gltX (EG343_11870).
- L-Glutamyl-tRNA(Glu) <=> (S)-4-Amino-5-oxopentanoate. L-Glutamyl-tRNA(Glu) + NADPH + H+ <=> (S)-4-Amino-5-oxopentanoate + tRNA(Glu) + NADP+ (R04109, EC 1.2.1.70). Catalysed by glutamyl-tRNA reductase: hemA (EG343_15050).
- (S)-4-Amino-5-oxopentanoate <=> 5-Aminolevulinate. 5-Aminolevulinate <=> (S)-4-Amino-5-oxopentanoate (R02272, EC 5.4.3.8). Catalysed by glutamate-1-semialdehyde 2,1-aminomutase: hemL (EG343_07690).
- 5-Aminolevulinate <=> Porphobilinogen. 2 5-Aminolevulinate <=> Porphobilinogen + 2 H2O (R00036, EC 4.2.1.24). Catalysed by porphobilinogen synthase: hemB (EG343_08325).
- Porphobilinogen <=> Hydroxymethylbilane. 4 Porphobilinogen + H2O <=> Hydroxymethylbilane + 4 Ammonia (R00084, EC 2.5.1.61). Catalysed by hydroxymethylbilane synthase: EG343_15045.
- Hydroxymethylbilane <=> Uroporphyrinogen III. Hydroxymethylbilane <=> Uroporphyrinogen III + H2O (R03165, EC 4.2.1.75). Catalysed by uroporphyrinogen-III synthase: EG343_15040, EG343_15420.
- Uroporphyrinogen III <=> Precorrin 2. 2 S-Adenosyl-L-methionine + Uroporphyrinogen III <=> 2 S-Adenosyl-L-homocysteine + Precorrin 2 (R03194, EC 2.1.1.107). Catalysed by uroporphyrin-III C-methyltransferase / precorrin-2 dehydrogenase / sirohydrochlorin ferrochelatase: cobA (EG343_01825).
- Precorrin 2 <=> Sirohydrochlorin. Precorrin 2 + NAD+ <=> Sirohydrochlorin + NADH + H+ (R03947, EC 1.3.1.76). Catalysed by uroporphyrin-III C-methyltransferase / precorrin-2 dehydrogenase / sirohydrochlorin ferrochelatase: cobA.
- Isocitrate <=> Glyoxylate. Isocitrate <=> Succinate + Glyoxylate (R00479, EC 4.1.3.1). Catalysed by isocitrate/methylisocitrate lyase: aceA.
- 3-Phospho-D-glycerate <=> 3-Phosphonooxypyruvate. 3-Phospho-D-glycerate + NAD+ <=> 3-Phosphonooxypyruvate + NADH + H+ (R01513, EC 1.1.1.95). Catalysed by D-3-phosphoglycerate dehydrogenase / 2-oxoglutarate reductase: EG343_12630, EG343_21155, EG343_23320, EG343_25425.
- D-Glyceraldehyde 3-phosphate <=> 3-Phospho-D-glycerate. D-Glyceraldehyde 3-phosphate + NADP+ + H2O <=> 3-Phospho-D-glycerate + NADPH + H+ (R01058, EC 1.2.1.9). Catalysed by glyceraldehyde-3-phosphate dehydrogenase (NADP+): EG343_04525.
- D-Ribose 5-phosphate <=> 5-Phospho-alpha-D-ribose 1-diphosphate. ATP + D-Ribose 5-phosphate <=> AMP + 5-Phospho-alpha-D-ribose 1-diphosphate (R01049, EC 2.7.6.1). Catalysed by ribose-phosphate pyrophosphokinase: EG343_15015.
- L-Serine <=> O-Acetyl-L-serine. L-Serine + Acetyl-CoA <=> O-Acetyl-L-serine + CoA (R00586, EC 2.3.1.30). Catalysed by serine O-acetyltransferase: EG343_01815, EG343_15760.
- Hydrogen sulfide + O-Acetyl-L-serine <=> Acetate + L-Cysteine. O-Acetyl-L-serine + Hydrogen sulfide <=> L-Cysteine + Acetate (R00897, EC 2.5.1.47). Catalysed by cysteine synthase: cysK (EG343_01820).
- L-Serine <=> 5,10-Methylenetetrahydromethanopterin. L-Serine + 5,6,7,8-Tetrahydromethanopterin <=> 5,10-Methylenetetrahydromethanopterin + Glycine + H2O (R09099, EC 2.1.2.1). Catalysed by glycine hydroxymethyltransferase: EG343_08555.
- 2-Phospho-D-glycerate <=> 3-Phospho-D-glycerate (R01518, EC 5.4.2.11, 5.4.2.12). Catalysed by 2,3-bisphosphoglycerate-dependent phosphoglycerate mutase: EG343_01370; 2,3-bisphosphoglycerate-independent phosphoglycerate mutase: EG343_00095.
- alpha-D-Glucose 6-phosphate <=> beta-D-Fructose 6-phosphate (R02740, EC 5.3.1.9). Catalysed by glucose-6-phosphate isomerase: EG343_12875.
- Homogentisate <=> 4-Maleylacetoacetate. Homogentisate + Oxygen <=> 4-Maleylacetoacetate (R02519, EC 1.13.11.5). Catalysed by homogentisate 1,2-dioxygenase: EG343_19155.
- Formaldehyde <=> Formate. Formaldehyde + NAD+ + H2O <=> Formate + NADH + H+ (R00604, EC 1.2.1.46). Catalysed by glutathione-independent formaldehyde dehydrogenase: fdhA (EG343_18510).
- L-Aspartate 4-semialdehyde <=> (2S,4S)-4-Hydroxy-2,3,4,5-tetrahydrodipicolinate. L-Aspartate 4-semialdehyde + Pyruvate <=> (2S,4S)-4-Hydroxy-2,3,4,5-tetrahydrodipicolinate + H2O (R10147, EC 4.3.3.7). Catalysed by 4-hydroxy-tetrahydrodipicolinate synthase: EG343_01335, EG343_18500.
- 3-Hydroxypimeloyl-CoA <=> 3-Oxopimeloyl-CoA. 3-Hydroxypimeloyl-CoA + NAD+ <=> 3-Oxopimeloyl-CoA + NADH + H+ (R05305, EC 1.1.1.35). Catalysed by 3-hydroxyacyl-CoA dehydrogenase: EG343_00545.
- 3-Oxopimeloyl-CoA <=> Glutaryl-CoA. 3-Oxopimeloyl-CoA + CoA <=> Glutaryl-CoA + Acetyl-CoA (R05586, EC 2.3.1.16). Catalysed by acetyl-CoA acyltransferase: EG343_00535.
- 5-Hydroxyisourate <=> 5-Hydroxy-2-oxo-4-ureido-2,5-dihydro-1H-imidazole-5-carboxylate. 5-Hydroxyisourate + H2O <=> 5-Hydroxy-2-oxo-4-ureido-2,5-dihydro-1H-imidazole-5-carboxylate (R06601, EC 3.5.2.17). Catalysed by 5-hydroxyisourate hydrolase: uraH (EG343_14880).
- Urea <=> HCO3- + Ammonia. Urea + 2 H2O <=> HCO3- + 2 Ammonia (R13420, EC 3.5.1.5). Catalysed by urease subunit alpha: ureC (EG343_06720); urease subunit beta: ureB (EG343_06725); urease subunit gamma: ureA (EG343_06730).
- Ammonia <=> L-Glutamine. ATP + L-Glutamate + Ammonia <=> ADP + Orthophosphate + L-Glutamine (R00253, EC 6.3.1.2). Catalysed by glutamine synthetase: EG343_15090.
- 3'-Phosphoadenylyl sulfate <=> Adenylyl sulfate. 3'-Phosphoadenylyl sulfate + H2O <=> Adenylyl sulfate + Orthophosphate (R00508, EC 3.1.3.7). Catalysed by bifunctional oligoribonuclease and PAP phosphatase NrnA: EG343_11780.
- O-Succinyl-L-homoserine + Hydrogen sulfide <=> L-Homocysteine + Succinate (R01288, EC 2.5.1.-). Catalysed by O-succinylhomoserine sulfhydrylase: EG343_16770.
- Thiosulfate <=> Sulfite. Thiosulfate + Cyanide ion <=> Sulfite + Thiocyanate (R01931, EC 2.8.1.1). Catalysed by thiosulfate/3-mercaptopyruvate sulfurtransferase: EG343_14510, EG343_21310; thiosulfate sulfurtransferase: EG343_13195, EG343_20280, EG343_21195.
- UDP-glucose <=> UDP-glucuronate. UDP-glucose + H2O + 2 NAD+ <=> UDP-glucuronate + 2 NADH + 2 H+ (R00286, EC 1.1.1.22). Catalysed by UDPglucose 6-dehydrogenase: EG343_15950.
- Ethanol <=> Acetaldehyde. Ethanol + NADP+ <=> Acetaldehyde + NADPH + H+ (R00746, EC 1.1.1.2). Catalysed by alcohol dehydrogenase (NADP+): EG343_10745.
- Ethanol <=> Acetaldehyde. Ethanol + NAD+ <=> Acetaldehyde + NADH + H+ (R00754, EC 1.1.1.1). Catalysed by alcohol dehydrogenase, propanol-preferring: adhP (EG343_07560).
- D-Fructose 1-phosphate <=> Glycerone phosphate. D-Fructose 1-phosphate <=> Glycerone phosphate + D-Glyceraldehyde (R02568, EC 4.1.2.13). Catalysed by fructose-bisphosphate aldolase, class II: EG343_14360.
- beta-D-Glucose <=> D-Glucono-1,5-lactone. beta-D-Glucose + NAD+ <=> D-Glucono-1,5-lactone + NADH + H+ (R01520, EC 1.1.1.47). Catalysed by glucose 1-dehydrogenase: EG343_18470.
- D-Glucono-1,5-lactone <=> D-Gluconic acid. D-Glucono-1,5-lactone + H2O <=> D-Gluconic acid (R01519, EC 3.1.1.17). Catalysed by gluconolactonase: EG343_22635.
- beta-D-Glucose <=> D-Glucono-1,5-lactone. beta-D-Glucose + NADP+ <=> D-Glucono-1,5-lactone + NADPH + H+ (R01521, EC 1.1.1.47). Catalysed by glucose 1-dehydrogenase: EG343_18470.
- beta-D-Glucose <=> beta-D-Glucose 6-phosphate. ATP + beta-D-Glucose <=> ADP + beta-D-Glucose 6-phosphate (R01600, EC 2.7.1.2). Catalysed by glucokinase: EG343_22035; glucokinase: EG343_13490.
- alpha-D-Glucose <=> alpha-D-Glucose 6-phosphate. ATP + alpha-D-Glucose <=> ADP + alpha-D-Glucose 6-phosphate (R01786, EC 2.7.1.2). Catalysed by glucokinase: EG343_22035; glucokinase: EG343_13490.
- D-Glucose 1-phosphate <=> alpha-D-Glucose 6-phosphate (R00959, EC 5.4.2.2). Catalysed by phosphoglucomutase: EG343_02325.
- Cholesterol <=> Cholest-4-en-3-one. Cholesterol + Oxygen <=> Cholest-4-en-3-one + Hydrogen peroxide (R01459, EC 1.1.3.6). Catalysed by cholesterol oxidase: EG343_18455.
- Pyridoxamine <=> Pyridoxal. Pyridoxamine + H2O + Oxygen <=> Pyridoxal + Ammonia + Hydrogen peroxide (R01710, EC 1.4.3.5). Catalysed by pyridoxamine 5'-phosphate oxidase: pdxH (EG343_08925).
- Pyridoxine <=> Pyridoxal. Pyridoxine + Oxygen <=> Pyridoxal + Hydrogen peroxide (R01711, EC 1.4.3.5). Catalysed by pyridoxamine 5'-phosphate oxidase: pdxH.
- L-Homoserine <=> O-Phospho-L-homoserine. ATP + L-Homoserine <=> ADP + O-Phospho-L-homoserine (R01771, EC 2.7.1.39). Catalysed by homoserine kinase: EG343_09580.
- O-Phospho-L-homoserine <=> L-Threonine. O-Phospho-L-homoserine + H2O <=> L-Threonine + Orthophosphate (R01466, EC 4.2.3.1). Catalysed by threonine synthase: EG343_09585.
- L-Threonine <=> Glycine. L-Threonine <=> Glycine + Acetaldehyde (R00751, EC 4.1.2.48). Catalysed by threonine aldolase: EG343_02090.
- L-Homoserine <=> L-Aspartate 4-semialdehyde. L-Homoserine + NAD+ <=> L-Aspartate 4-semialdehyde + NADH + H+ (R01773, EC 1.1.1.3). Catalysed by bifunctional aspartokinase / homoserine dehydrogenase 1: EG343_09575, EG343_16765.
- L-Homoserine <=> L-Aspartate 4-semialdehyde. L-Homoserine + NADP+ <=> L-Aspartate 4-semialdehyde + NADPH + H+ (R01775, EC 1.1.1.3). Catalysed by bifunctional aspartokinase / homoserine dehydrogenase 1: EG343_09575, EG343_16765.
- L-Homoserine <=> O-Succinyl-L-homoserine. Succinyl-CoA + L-Homoserine <=> CoA + O-Succinyl-L-homoserine (R01777, EC 2.3.1.46). Catalysed by homoserine O-acetyltransferase/O-succinyltransferase: EG343_16760.
- epsilon-Caprolactone <=> 6-Hydroxyhexanoic acid. epsilon-Caprolactone + H2O <=> 6-Hydroxyhexanoic acid (R03751, EC 3.1.1.17). Catalysed by gluconolactonase: EG343_22635.
- LL-2,6-Diaminoheptanedioate <=> meso-2,6-Diaminoheptanedioate (R02735, EC 5.1.1.7). Catalysed by diaminopimelate epimerase: EG343_23680.
- meso-2,6-Diaminoheptanedioate <=> L-Lysine. meso-2,6-Diaminoheptanedioate <=> L-Lysine + CO2 (R00451, EC 4.1.1.20). Catalysed by diaminopimelate decarboxylase: lysA (EG343_13175).
- 2-Carboxy-2,5-dihydro-5-oxofuran-2-acetate <=> 2-Oxo-2,3-dihydrofuran-5-acetate. 2-Carboxy-2,5-dihydro-5-oxofuran-2-acetate <=> 2-Oxo-2,3-dihydrofuran-5-acetate + CO2 (R03470, EC 4.1.1.44). Catalysed by 4-carboxymuconolactone decarboxylase: EG343_20470.
- 3-Hydroxy-3-(4-methylpent-3-en-1-yl)glutaryl-CoA <=> 7-Methyl-3-oxo-6-octenoyl-CoA. 3-Hydroxy-3-(4-methylpent-3-en-1-yl)glutaryl-CoA <=> 7-Methyl-3-oxo-6-octenoyl-CoA + Acetate (R08090, EC 4.1.3.4). Catalysed by hydroxymethylglutaryl-CoA lyase: EG343_14505.
- 7-Methyl-3-oxo-6-octenoyl-CoA <=> 5-Methylhex-4-enoyl-CoA + Acetyl-CoA. 7-Methyl-3-oxo-6-octenoyl-CoA + CoA <=> 5-Methylhex-4-enoyl-CoA + Acetyl-CoA (R08091, EC 2.3.1.16). Catalysed by acetyl-CoA acyltransferase: EG343_00535.
- 5-Methyl-3-oxo-4-hexenoyl-CoA <=> 3-Methylcrotonyl-CoA. 5-Methyl-3-oxo-4-hexenoyl-CoA + CoA <=> 3-Methylcrotonyl-CoA + Acetyl-CoA (R08095, EC 2.3.1.16). Catalysed by acetyl-CoA acyltransferase: EG343_00535.
- O-Phospho-L-serine <=> 3-Phosphonooxypyruvate. O-Phospho-L-serine + 2-Oxoglutarate <=> 3-Phosphonooxypyruvate + L-Glutamate (R04173, EC 2.6.1.52). Catalysed by phosphoserine aminotransferase: serC (EG343_25430).
- 2,3,4,5-Tetrahydrodipicolinate <=> (2S,4S)-4-Hydroxy-2,3,4,5-tetrahydrodipicolinate. 2,3,4,5-Tetrahydrodipicolinate + NAD+ + H2O <=> (2S,4S)-4-Hydroxy-2,3,4,5-tetrahydrodipicolinate + NADH + H+ (R04198, EC 1.17.1.8). Catalysed by 4-hydroxy-tetrahydrodipicolinate reductase: EG343_15525, dapB (EG343_19935), EG343_21330.
- 2,3,4,5-Tetrahydrodipicolinate <=> (2S,4S)-4-Hydroxy-2,3,4,5-tetrahydrodipicolinate. 2,3,4,5-Tetrahydrodipicolinate + NADP+ + H2O <=> (2S,4S)-4-Hydroxy-2,3,4,5-tetrahydrodipicolinate + NADPH + H+ (R04199, EC 1.17.1.8). Catalysed by 4-hydroxy-tetrahydrodipicolinate reductase: EG343_15525, dapB, EG343_21330.
- 2,3,4,5-Tetrahydrodipicolinate <=> N-Succinyl-2-L-amino-6-oxoheptanedioate. Succinyl-CoA + 2,3,4,5-Tetrahydrodipicolinate + H2O <=> CoA + N-Succinyl-2-L-amino-6-oxoheptanedioate (R04365, EC 2.3.1.117). Catalysed by 2,3,4,5-tetrahydropyridine-2,6-dicarboxylate N-succinyltransferase: EG343_00870.
- N-Succinyl-LL-2,6-diaminoheptanedioate <=> N-Succinyl-2-L-amino-6-oxoheptanedioate. N-Succinyl-LL-2,6-diaminoheptanedioate + 2-Oxoglutarate <=> N-Succinyl-2-L-amino-6-oxoheptanedioate + L-Glutamate (R04475, EC 2.6.1.17). Catalysed by acetylornithine/N-succinyldiaminopimelate aminotransferase: EG343_08950, EG343_23840.
- Chloroacetaldehyde <=> Chloroacetic acid. Chloroacetaldehyde + NAD+ + H2O <=> Chloroacetic acid + NADH + H+ (R05286, EC 1.2.1.3). Catalysed by aldehyde dehydrogenase (NAD+): EG343_02765.
- trans-3-Chloro-2-propene-1-ol <=> trans-3-Chloroallyl aldehyde. trans-3-Chloro-2-propene-1-ol + NAD+ <=> trans-3-Chloroallyl aldehyde + NADH + H+ (R05233, EC 1.1.1.1). Catalysed by alcohol dehydrogenase, propanol-preferring: adhP.
- trans-3-Chloroallyl aldehyde <=> trans-3-Chloroacrylic acid. trans-3-Chloroallyl aldehyde + H2O <=> trans-3-Chloroacrylic acid + 2 H+ (R05237, EC 1.2.1.3). Catalysed by aldehyde dehydrogenase (NAD+): EG343_02765.
- cis-3-Chloro-2-propene-1-ol <=> cis-3-Chloroallyl aldehyde. cis-3-Chloro-2-propene-1-ol + NAD+ <=> cis-3-Chloroallyl aldehyde + NADH + H+ (R05234, EC 1.1.1.1). Catalysed by alcohol dehydrogenase, propanol-preferring: adhP.
- cis-3-Chloroallyl aldehyde <=> cis-3-Chloroacrylic acid. cis-3-Chloroallyl aldehyde + H2O <=> cis-3-Chloroacrylic acid + 2 H+ (R05238, EC 1.2.1.3). Catalysed by aldehyde dehydrogenase (NAD+): EG343_02765.
- Benzoylacetyl-CoA <=> Benzoyl-CoA. Benzoylacetyl-CoA + CoA <=> Benzoyl-CoA + Acetyl-CoA (R05506, EC 2.3.1.16). Catalysed by acetyl-CoA acyltransferase: EG343_00535.
- 1-Hydroxymethylnaphthalene <=> 1-Naphthaldehyde. 1-Hydroxymethylnaphthalene + NAD+ <=> 1-Naphthaldehyde + NADH + H+ (R06917, EC 1.1.1.1). Catalysed by alcohol dehydrogenase, propanol-preferring: adhP.
- (2-Naphthyl)methanol <=> 2-Naphthaldehyde. (2-Naphthyl)methanol + NAD+ <=> 2-Naphthaldehyde + NADH + H+ (R06927, EC 1.1.1.1). Catalysed by alcohol dehydrogenase, propanol-preferring: adhP.
- L-Fucose <=> L-Fucono-1,5-lactone. L-Fucose + NAD+ <=> L-Fucono-1,5-lactone + NADH + H+ (R08926, EC 1.1.1.122). Catalysed by D-threo-aldose 1-dehydrogenase: EG343_01590.
- 2-Aminoethylphosphonate <=> Phosphonoacetaldehyde. 2-Aminoethylphosphonate + Oxygen + H2O <=> Phosphonoacetaldehyde + Ammonia + Hydrogen peroxide (R13389, EC 1.5.3.27). Catalysed by 2-(methylaminoethyl)phosphonate oxidase: EG343_13700.
- 3,24-Dioxocholest-4-en-26-oyl-CoA <=> 3-Oxochol-4-en-24-oyl-CoA. 3,24-Dioxocholest-4-en-26-oyl-CoA + CoA <=> 3-Oxochol-4-en-24-oyl-CoA + Propanoyl-CoA (R13467, EC 2.3.1.16). Catalysed by acetyl-CoA acyltransferase: EG343_00535.
- 3,22-Dioxochol-4-en-24-oyl-CoA <=> 3-Oxopregnene-20-carboxyl-CoA. 3,22-Dioxochol-4-en-24-oyl-CoA + CoA <=> 3-Oxopregnene-20-carboxyl-CoA + Acetyl-CoA (R13471, EC 2.3.1.16). Catalysed by acetyl-CoA acyltransferase: EG343_00535.
- 3-[(3aS,4S,5R,7aS)-5-Hydroxy-7a-methyl-1-oxooctahydro-1H-inden-4-yl]-3-oxopropanoyl-CoA <=> (3aS,4S,5R,7aS)-5-Hydroxy-7a-methyl-1-oxooctahydro-1H-indene-4-carboxyl-CoA + Acetyl-CoA. 3-[(3aS,4S,5R,7aS)-5-Hydroxy-7a-methyl-1-oxooctahydro-1H-inden-4-yl]-3-oxopropanoyl-CoA + CoA <=> (3aS,4S,5R,7aS)-5-Hydroxy-7a-methyl-1-oxooctahydro-1H-indene-4-carboxyl-CoA + Acetyl-CoA (R13479, EC 2.3.1.16). Catalysed by acetyl-CoA acyltransferase: EG343_00535.
- 9-Carboxy-6-methyl-3,7-dioxononanoyl-CoA <=> 7-Carboxy-4-methyl-5-oxoheptanoyl-CoA. 9-Carboxy-6-methyl-3,7-dioxononanoyl-CoA + CoA <=> 7-Carboxy-4-methyl-5-oxoheptanoyl-CoA + Acetyl-CoA (R13483, EC 2.3.1.16). Catalysed by acetyl-CoA acyltransferase: EG343_00535.

## Modules complete in this genome
- Pentose phosphate pathway, oxidative phase, glucose-6P => ribulose-5P (M00006)
- Pentose phosphate pathway, non-oxidative phase, fructose-6P => ribose-5P (M00007)
- CAM (Crassulacean acid metabolism), dark (M00168)
- Methylcitrate cycle (M00982)
